One subsystem of AGORA2 Lactobacillus ruminis ATCC 27782, a genome-scale metabolic model of Lactobacillus ruminis ATCC 27782, version 2.01: 3 reactions and 4 genes.
Reactions are grouped by the subsystem they have in other AGORA2 strains.

reaction | equation | compartment | EC | gene rule | PMID
Glycoaldehyde:CO2 ligase | Carbon dioxide + glycolaldehyde => proton + 3-hydroxypyruvate | cytoplasm | 4.1.1.40 | LRC_RS08500 | -
Glycerate Kinase | ATP + D-glycerate => D-Glycerate 2-phosphate + ADP + proton | cytoplasm | 2.7.1.165, 2.7.1.31 | LRC_RS00190 or LRC_RS00190 | -
Phosphoglycolate Phosphatase | 2-phosphonatoglycolate(3-) + Water => glycolate + hydrogenphosphate | cytoplasm | 3.1.3.18 | LRC_RS09250 or LRC_RS09250 or LRC_RS06100 | -

Genes: LRC_RS08500, LRC_RS00190, LRC_RS09250, LRC_RS06100

Subsystem: Glyoxylate and dicarboxylate metabolism